One subsystem of H. lacustris v0.0.1 (asaldivar93/haematococcus_lacustris), a genome-scale metabolic model of an organism or community that the file does not name: 12 reactions and 5 genes.

1. 4-amino-2-methyl-5-phosphomethylpyrimidine synthetase (S-Adenosyl-L-methionine using)
   5-amino-1-(5-phospho-D-ribosyl)imidazole + S-Adenosyl-L-methionine → Formate + 2 H+ + L-Methionine + Carbon monoxide + 5-Deoxyadenosine + 4-Amino-2-methyl-5-phosphomethylpyrimidine  (chloroplast)
   Genes: KAJ9505809.1

2. phosphomethylpyrimidine kinase, EC 2.7.4.7
   ATP + 4-Amino-2-methyl-5-phosphomethylpyrimidine → ADP + 2-Methyl-4-amino-5-hydroxymethylpyrimidine diphosphate  (chloroplast)
   Genes: KAJ9512592.1

3. thiamine-phosphate diphosphorylase
   2-Methyl-4-amino-5-hydroxymethylpyrimidine diphosphate + 2-(2-Carboxy-4-methylthiazol-5-yl)ethyl phosphate → CO2 + Diphosphate + Thiamin monophosphate  (chloroplast)
   Genes: KAJ9512592.1

4. thiamin phosphatase, EC 3.1.3.2
   H2O + Thiamin monophosphate → Phosphate + Thiamin  (chloroplast)
   Genes: KAJ9512592.1

5. thiaminase
   H2O + Thiamin → H+ + 4-Methyl-5-(2-hydroxyethyl)-thiazole + 4-Amino-5-hydroxymethyl-2-methylpyrimidine  (chloroplast)
   Genes: KAJ9512592.1

6. hydroxymethylpyrimidine kinase (ATP)
   ATP + 4-Amino-5-hydroxymethyl-2-methylpyrimidine → ADP + H+ + 4-Amino-2-methyl-5-phosphomethylpyrimidine  (chloroplast)
   Genes: KAJ9512592.1

7. hydroxyethylthiazole kinase
   ATP + 4-Methyl-5-(2-hydroxyethyl)-thiazole → ADP + H+ + 4-Methyl-5-(2-phosphoethyl)-thiazole  (chloroplast)
   Genes: KAJ9516239.1

8. thiamine-phosphate diphosphorylase (4-Methyl-5-(2-phosphoethyl)thiazole using)
   2-Methyl-4-amino-5-hydroxymethylpyrimidine diphosphate + 4-Methyl-5-(2-phosphoethyl)-thiazole → Diphosphate + Thiamin monophosphate  (chloroplast)
   Genes: KAJ9512592.1

9. thiamine thiazole synthase
   Glycine + Hydrogen sulfide + NAD+ → 3 H2O + ADP-5-ethyl-4-methylthiazole-2-carboxylate + Nicotinamide  (chloroplast)
   Genes: KAJ9505925.1

10. 2-(2-carboxy-4-methylthiazol-5-yl)ethyl phosphate synthase
   H2O + ADP-5-ethyl-4-methylthiazole-2-carboxylate → AMP + 2 H+ + 2-(2-Carboxy-4-methylthiazol-5-yl)ethyl phosphate  (chloroplast)

11. thiamine diphosphokinase, EC 2.7.6.2
   ATP + Thiamin → AMP + H+ + Thiamine diphosphate  (cytoplasm)
   Genes: KAJ9515125.1

12. thiamine-diphosphate kinase, EC 2.7.4.15, 2.7.6.2
   ATP + Thiamine diphosphate → ADP + Thiamin triphosphate  (cytoplasm)
   Genes: KAJ9515125.1

Genes: KAJ9505809.1, KAJ9512592.1, KAJ9505925.1, KAJ9515125.1, KAJ9516239.1

Subsystem: G_Thiamine metabolism